Biosynthesis of cofactors - Chlamydia trachomatis L2/434/Bu(i)
KEGG pathway ctli01240
Organism: Chlamydia trachomatis L2/434/Bu(i) (Prokaryotes > Bacteria > Chlamydiota > Chlamydia)
Genes are placed on KEGG's reference pathway by orthology. The organism may not use every step.
Only part of this genome's gene assignments is listed here.
Class: Pathway map

Heme biosynthesis, plants and bacteria, glutamate => heme (module M00121, complete in this genome)
1) L-Glutamate => L-Glutamyl-tRNA(Glu). tRNA(Glu) + L-Glutamate + ATP <=> L-Glutamyl-tRNA(Glu) + Diphosphate + AMP (R05578, EC 6.1.1.17). Catalysed by glutamyl-tRNA synthetase: CTLINITIAL_03665.
2) L-Glutamyl-tRNA(Glu) => (S)-4-Amino-5-oxopentanoate. L-Glutamyl-tRNA(Glu) + NADPH + H+ <=> (S)-4-Amino-5-oxopentanoate + tRNA(Glu) + NADP+ (R04109, EC 1.2.1.70). Catalysed by glutamyl-tRNA reductase: CTLINITIAL_00170.
3) (S)-4-Amino-5-oxopentanoate => 5-Aminolevulinate. 5-Aminolevulinate <=> (S)-4-Amino-5-oxopentanoate (R02272, EC 5.4.3.8). Catalysed by glutamate-1-semialdehyde 2,1-aminomutase: CTLINITIAL_02425.
4) 5-Aminolevulinate => Porphobilinogen. 2 5-Aminolevulinate <=> Porphobilinogen + 2 H2O (R00036, EC 4.2.1.24). Catalysed by porphobilinogen synthase: CTLINITIAL_00005.
5) Porphobilinogen => Hydroxymethylbilane. 4 Porphobilinogen + H2O <=> Hydroxymethylbilane + 4 Ammonia (R00084, EC 2.5.1.61). Catalysed by hydroxymethylbilane synthase: CTLINITIAL_02875.
6) Hydroxymethylbilane => Uroporphyrinogen III. Hydroxymethylbilane <=> Uroporphyrinogen III + H2O (R03165, EC 4.2.1.75). Catalysed by uroporphyrinogen-III synthase: CTLINITIAL_03600.
7) Uroporphyrinogen III => Coproporphyrinogen III. Uroporphyrinogen III <=> Coproporphyrinogen III + 4 CO2 (R03197, EC 4.1.1.37). Catalysed by uroporphyrinogen decarboxylase: CTLINITIAL_00620.
8) Coproporphyrinogen III => Protoporphyrinogen IX. Coproporphyrinogen III + 2 S-Adenosyl-L-methionine <=> Protoporphyrinogen IX + 2 CO2 + 2 L-Methionine + 2 5'-Deoxyadenosine (R06895, EC 1.3.98.3). Catalysed by oxygen-independent coproporphyrinogen III oxidase: CTLINITIAL_00615.
9) Protoporphyrinogen IX => Protoporphyrin. Protoporphyrinogen IX + 3 Oxygen <=> Protoporphyrin + 3 Hydrogen peroxide (R03222, EC 1.3.3.4). Catalysed by protoporphyrinogen/coproporphyrinogen III oxidase: CTLINITIAL_00610.
10) Protoporphyrin => Heme. Protoporphyrin + Fe2+ <=> Heme + 2 H+ (R00310, EC 4.98.1.1). Catalysed by protoporphyrin/coproporphyrin ferrochelatase: CTLINITIAL_03890.

Tetrahydrofolate biosynthesis, mediated by ribA and trpF, GTP => THF (module M00840, complete in this genome)
1) GTP => 2,5-Diamino-6-(5-phospho-D-ribosylamino)pyrimidin-4(3H)-one. GTP + 4 H2O <=> Formate + 2,5-Diamino-6-(5-phospho-D-ribosylamino)pyrimidin-4(3H)-one + 2 Orthophosphate (R00425, EC 3.5.4.25). Catalysed by 3,4-dihydroxy 2-butanone 4-phosphate synthase / GTP cyclohydrolase II: CTLINITIAL_00535.
2) 2,5-Diamino-6-(5-phospho-D-ribosylamino)pyrimidin-4(3H)-one => Dihydroneopterin phosphate. 2,5-Diamino-6-(5-phospho-D-ribosylamino)pyrimidin-4(3H)-one <=> Dihydroneopterin phosphate + H2O (R11072, EC 4.2.1.160). Catalysed by 2,5-diamino-6-(5-phospho-D-ribosylamino)pyrimidin-4(3H)-one isomerase/dehydratase: CTLINITIAL_03025.
3) Dihydroneopterin phosphate => 7,8-Dihydroneopterin. Reaction R04621.
4) 7,8-Dihydroneopterin => 6-(Hydroxymethyl)-7,8-dihydropterin. 7,8-Dihydroneopterin <=> Glycolaldehyde + 6-(Hydroxymethyl)-7,8-dihydropterin (R03504, EC 4.1.2.25). Catalysed by 7,8-dihydroneopterin aldolase/epimerase/oxygenase: CTLINITIAL_04580.
5) 6-(Hydroxymethyl)-7,8-dihydropterin => 6-Hydroxymethyl-7,8-dihydropterin diphosphate. ATP + 6-(Hydroxymethyl)-7,8-dihydropterin <=> AMP + 6-Hydroxymethyl-7,8-dihydropterin diphosphate (R03503, EC 2.7.6.3). Catalysed by 2-amino-4-hydroxy-6-hydroxymethyldihydropteridine diphosphokinase / dihydropteroate synthase: CTLINITIAL_04575.
6) From the product of step 4: 6-(Hydroxymethyl)-7,8-dihydropterin => Dihydropteroate. 6-(Hydroxymethyl)-7,8-dihydropterin + 4-Aminobenzoate <=> Dihydropteroate + H2O (R03066, EC 2.5.1.15). Catalysed by 2-amino-4-hydroxy-6-hydroxymethyldihydropteridine diphosphokinase / dihydropteroate synthase: CTLINITIAL_04575.
7) From the product of step 5: 6-Hydroxymethyl-7,8-dihydropterin diphosphate => Dihydropteroate. 6-Hydroxymethyl-7,8-dihydropterin diphosphate + 4-Aminobenzoate <=> Diphosphate + Dihydropteroate (R03067, EC 2.5.1.15). Catalysed by 2-amino-4-hydroxy-6-hydroxymethyldihydropteridine diphosphokinase / dihydropteroate synthase: CTLINITIAL_04575.
8) Dihydropteroate => Dihydrofolate. ATP + Dihydropteroate + L-Glutamate <=> ADP + Orthophosphate + Dihydrofolate (R02237, EC 6.3.2.12, 6.3.2.17). Catalysed by dihydrofolate synthase / folylpolyglutamate synthase: CTLINITIAL_04565.
9) Dihydrofolate <=> Tetrahydrofolate. Tetrahydrofolate + NAD+ <=> Dihydrofolate + NADH + H+ (R00936, EC 1.5.1.3). Catalysed by dihydrofolate reductase: CTLINITIAL_04570. Alternatively: Tetrahydrofolate + NADP+ <=> Dihydrofolate + NADPH + H+ (R00939, EC 1.5.1.3). Catalysed by dihydrofolate reductase: CTLINITIAL_04570.

Pyrimidine ribonucleotide biosynthesis, UMP => UDP/UTP,CDP/CTP (module M00052, complete in this genome)
1) UMP <=> UDP. ATP + UMP <=> ADP + UDP (R00158, EC 2.7.4.22). Catalysed by uridylate kinase: CTLINITIAL_00250.
2) UDP <=> UTP. ATP + UDP <=> ADP + UTP (R00156, EC 2.7.4.6). Catalysed by nucleoside-diphosphate kinase: ndk (CTLINITIAL_03975).
3) UTP => CTP. ATP + UTP + Ammonia <=> ADP + Orthophosphate + CTP (R00571, EC 6.3.4.2). Catalysed by CTP synthase: pyrG (CTLINITIAL_02290). Alternatively: ATP + UTP + L-Glutamine + H2O <=> ADP + Orthophosphate + CTP + L-Glutamate (R00573, EC 6.3.4.2). Catalysed by CTP synthase: pyrG.
4) CTP <=> CDP. ATP + CDP <=> ADP + CTP (R00570, EC 2.7.4.6). Catalysed by nucleoside-diphosphate kinase: ndk.

Riboflavin biosynthesis, plants and bacteria, GTP => riboflavin/FMN/FAD (module M00125, partly present)
1) GTP => 2,5-Diamino-6-(5-phospho-D-ribosylamino)pyrimidin-4(3H)-one. Reaction R00425 (CTLINITIAL_00535), as in step 1 of module M00840.
2) 2,5-Diamino-6-(5-phospho-D-ribosylamino)pyrimidin-4(3H)-one => 5-Amino-6-(5'-phosphoribosylamino)uracil. 2,5-Diamino-6-(5-phospho-D-ribosylamino)pyrimidin-4(3H)-one + H2O <=> 5-Amino-6-(5'-phosphoribosylamino)uracil + Ammonia (R03459, EC 3.5.4.26). Catalysed by diaminohydroxyphosphoribosylaminopyrimidine deaminase / 5-amino-6-(5-phosphoribosylamino)uracil reductase: CTLINITIAL_00530.
3) 5-Amino-6-(5'-phosphoribosylamino)uracil => 5-Amino-6-(5'-phospho-D-ribitylamino)uracil. 5-Amino-6-(5'-phospho-D-ribitylamino)uracil + NADP+ <=> 5-Amino-6-(5'-phosphoribosylamino)uracil + NADPH + H+ (R03458, EC 1.1.1.193). Catalysed by diaminohydroxyphosphoribosylaminopyrimidine deaminase / 5-amino-6-(5-phosphoribosylamino)uracil reductase: CTLINITIAL_00530.
4) 5-Amino-6-(5'-phospho-D-ribitylamino)uracil => 5-Amino-6-(1-D-ribitylamino)uracil. Reaction R07280.
5) New starting compound: D-Ribulose 5-phosphate => L-3,4-Dihydroxybutan-2-one 4-phosphate. D-Ribulose 5-phosphate <=> L-3,4-Dihydroxybutan-2-one 4-phosphate + Formate (R07281, EC 4.1.99.12). Catalysed by 3,4-dihydroxy 2-butanone 4-phosphate synthase / GTP cyclohydrolase II: CTLINITIAL_00535.
6) 5-Amino-6-(1-D-ribitylamino)uracil + L-3,4-Dihydroxybutan-2-one 4-phosphate => 6,7-Dimethyl-8-(D-ribityl)lumazine. 5-Amino-6-(1-D-ribitylamino)uracil + L-3,4-Dihydroxybutan-2-one 4-phosphate <=> 6,7-Dimethyl-8-(D-ribityl)lumazine + 2 H2O + Orthophosphate (R04457, EC 2.5.1.78). Catalysed by 6,7-dimethyl-8-ribityllumazine synthase: CTLINITIAL_00540.
7) 6,7-Dimethyl-8-(D-ribityl)lumazine => Riboflavin. 2 6,7-Dimethyl-8-(D-ribityl)lumazine <=> Riboflavin + 5-Amino-6-(1-D-ribitylamino)uracil (R00066, EC 2.5.1.9). Catalysed by riboflavin synthase: CTLINITIAL_03445.
8) Riboflavin => FMN. ATP + Riboflavin <=> ADP + FMN (R00549, EC 2.7.1.26). Catalysed by riboflavin kinase / FMN adenylyltransferase: CTLINITIAL_01835.
9) FMN => FAD. ATP + FMN <=> Diphosphate + FAD (R00161, EC 2.7.7.2). Catalysed by riboflavin kinase / FMN adenylyltransferase: CTLINITIAL_01835.

Pimeloyl-ACP biosynthesis, BioC-BioH pathway, malonyl-ACP => pimeloyl-ACP (module M00572, partly present)
1) Malonyl-[acyl-carrier protein] => Malonyl-[acp] methyl ester. Reaction R09543.
2) Malonyl-[acp] methyl ester => 3-Ketoglutaryl-[acp] methyl ester. Malonyl-[acp] methyl ester + Malonyl-[acyl-carrier protein] <=> 3-Ketoglutaryl-[acp] methyl ester + CO2 + Acyl-carrier protein (R10115, EC 2.3.1.179). Catalysed by 3-oxoacyl-[acyl-carrier-protein] synthase II: CTLINITIAL_00745.
3) 3-Ketoglutaryl-[acp] methyl ester => 3-Hydroxyglutaryl-[acp] methyl ester. 3-Ketoglutaryl-[acp] methyl ester + NADPH + H+ <=> 3-Hydroxyglutaryl-[acp] methyl ester + NADP+ (R10116, EC 1.1.1.100). Catalysed by 3-oxoacyl-[acyl-carrier protein] reductase: CTLINITIAL_02565.
4) 3-Hydroxyglutaryl-[acp] methyl ester => Enoylglutaryl-[acp] methyl ester. 3-Hydroxyglutaryl-[acp] methyl ester <=> Enoylglutaryl-[acp] methyl ester + H2O (R10117, EC 4.2.1.59). Catalysed by 3-hydroxyacyl-[acyl-carrier-protein] dehydratase: CTLINITIAL_04140.
5) Enoylglutaryl-[acp] methyl ester => Glutaryl-[acp] methyl ester. Enoylglutaryl-[acp] methyl ester + NADPH + H+ <=> Glutaryl-[acp] methyl ester + NADP+ (R10118, EC 1.3.1.10). Catalysed by enoyl-[acyl-carrier protein] reductase I: CTLINITIAL_01890.
6) Glutaryl-[acp] methyl ester => 3-Ketopimeloyl-[acp] methyl ester. Glutaryl-[acp] methyl ester + Malonyl-[acyl-carrier protein] <=> 3-Ketopimeloyl-[acp] methyl ester + CO2 + Acyl-carrier protein (R10119, EC 2.3.1.179). Catalysed by 3-oxoacyl-[acyl-carrier-protein] synthase II: CTLINITIAL_00745.
7) 3-Ketopimeloyl-[acp] methyl ester => 3-Hydroxypimeloyl-[acp] methyl ester. 3-Ketopimeloyl-[acp] methyl ester + NADPH + H+ <=> 3-Hydroxypimeloyl-[acp] methyl ester + NADP+ (R10120, EC 1.1.1.100). Catalysed by 3-oxoacyl-[acyl-carrier protein] reductase: CTLINITIAL_02565.
8) 3-Hydroxypimeloyl-[acp] methyl ester => Enoylpimeloyl-[acp] methyl ester. 3-Hydroxypimeloyl-[acp] methyl ester <=> Enoylpimeloyl-[acp] methyl ester + H2O (R10121, EC 4.2.1.59). Catalysed by 3-hydroxyacyl-[acyl-carrier-protein] dehydratase: CTLINITIAL_04140.
9) Enoylpimeloyl-[acp] methyl ester => Pimeloyl-[acyl-carrier protein] methyl ester. Enoylpimeloyl-[acp] methyl ester + NADPH + H+ <=> Pimeloyl-[acyl-carrier protein] methyl ester + NADP+ (R10122, EC 1.3.1.10). Catalysed by enoyl-[acyl-carrier protein] reductase I: CTLINITIAL_01890.
10) Pimeloyl-[acyl-carrier protein] methyl ester => Pimeloyl-[acyl-carrier protein]. Reaction R09725.

Heme biosynthesis, bacteria, glutamyl-tRNA => coproporphyrin III => heme (module M00926, partly present)
1) L-Glutamyl-tRNA(Glu) => (S)-4-Amino-5-oxopentanoate. Reaction R04109 (CTLINITIAL_00170), as in step 2 of module M00121.
2) (S)-4-Amino-5-oxopentanoate => 5-Aminolevulinate. Reaction R02272 (CTLINITIAL_02425), as in step 3 of module M00121.
3) 5-Aminolevulinate => Porphobilinogen. Reaction R00036 (CTLINITIAL_00005), as in step 4 of module M00121.
4) Porphobilinogen => Hydroxymethylbilane. Reaction R00084 (CTLINITIAL_02875), as in step 5 of module M00121.
5) Hydroxymethylbilane => Uroporphyrinogen III. Reaction R03165 (CTLINITIAL_03600), as in step 6 of module M00121.
6) Uroporphyrinogen III => Coproporphyrinogen III. Reaction R03197 (CTLINITIAL_00620), as in step 7 of module M00121.
7) Coproporphyrinogen III => Coproporphyrin III. Coproporphyrinogen III + 3 Oxygen <=> Coproporphyrin III + 3 Hydrogen peroxide (R04178, EC 1.3.3.15). Catalysed by protoporphyrinogen/coproporphyrinogen III oxidase: CTLINITIAL_00610.
8) Coproporphyrin III => Fe-coproporphyrin III. Fe-coproporphyrin III + 2 H+ <=> Coproporphyrin III + Fe2+ (R11329, EC 4.99.1.9). Catalysed by protoporphyrin/coproporphyrin ferrochelatase: CTLINITIAL_03890.
9) Fe-coproporphyrin III => Heme. Reaction R11522.

C1-unit interconversion, prokaryotes (module M00140, partly present)
1) Tetrahydrofolate => 5,10-Methylenetetrahydrofolate. 5,10-Methylenetetrahydrofolate + Glycine + H2O <=> Tetrahydrofolate + L-Serine (R00945, EC 2.1.2.1). Catalysed by glycine hydroxymethyltransferase: CTLINITIAL_03590.
2) 5,10-Methylenetetrahydrofolate <=> 5,10-Methenyltetrahydrofolate. 5,10-Methylenetetrahydrofolate + NADP+ <=> 5,10-Methenyltetrahydrofolate + NADPH (R01220, EC 1.5.1.5). Catalysed by methylenetetrahydrofolate dehydrogenase (NADP+) / methenyltetrahydrofolate cyclohydrolase: CTLINITIAL_01765.
3) 5,10-Methenyltetrahydrofolate <=> 10-Formyltetrahydrofolate. 5,10-Methenyltetrahydrofolate + H2O <=> 10-Formyltetrahydrofolate + H+ (R01655, EC 3.5.4.9). Catalysed by methylenetetrahydrofolate dehydrogenase (NADP+) / methenyltetrahydrofolate cyclohydrolase: CTLINITIAL_01765.
4) 10-Formyltetrahydrofolate => Tetrahydrofolate. Reaction R00943.

Adenine ribonucleotide biosynthesis, IMP => ADP,ATP (module M00049, partly present)
1) IMP => N6-(1,2-Dicarboxyethyl)-AMP. Reaction R01135.
2) N6-(1,2-Dicarboxyethyl)-AMP => AMP. Reaction R01083.
3) AMP => ADP. ATP + AMP <=> 2 ADP (R00127, EC 2.7.4.3). Catalysed by adenylate kinase: CTLINITIAL_02020.
4) ADP => ATP. ATP + NDP <=> ADP + Nucleoside triphosphate (R00331, EC 2.7.4.6). Catalysed by nucleoside-diphosphate kinase: ndk.

Lipoic acid biosynthesis, plants and bacteria, octanoyl-ACP => dihydrolipoyl-E2/H (module M00881, partly present)
1) Octanoyl-[acp] => [Lipoyl-carrier protein E2]-N6-octanoyl-L-lysine. Reaction R12427.
2) [Lipoyl-carrier protein E2]-N6-octanoyl-L-lysine => Enzyme N6-(dihydrolipoyl)lysine. [Lipoyl-carrier protein E2]-N6-octanoyl-L-lysine + [Fe-S] cluster scaffold protein carrying a [4Fe-4S]2+ cluster + 2 S-Adenosyl-L-methionine + 2 Reduced [2Fe-2S] ferredoxin + 8 H+ <=> Enzyme N6-(dihydrolipoyl)lysine + [Fe-S] cluster scaffold protein + 2 Hydrogen sulfide + 4 Fe2+ + 2 L-Methionine + 2 5'-Deoxyadenosine + 2 Oxidized [2Fe-2S] ferredoxin (R12423, EC 2.8.1.8). Catalysed by lipoyl synthase: CTLINITIAL_04275.
3) From the substrate of step 1: Octanoyl-[acp] => [Glycine cleavage system H]-N6-octanoyl-L-lysine. Reaction R12428.
4) [Glycine cleavage system H]-N6-octanoyl-L-lysine => Dihydrolipoylprotein. [Glycine cleavage system H]-N6-octanoyl-L-lysine + [Fe-S] cluster scaffold protein carrying a [4Fe-4S]2+ cluster + 2 S-Adenosyl-L-methionine + 2 Reduced [2Fe-2S] ferredoxin + 8 H+ <=> Dihydrolipoylprotein + [Fe-S] cluster scaffold protein + 2 Hydrogen sulfide + 4 Fe2+ + 2 L-Methionine + 2 5'-Deoxyadenosine + 2 Oxidized [2Fe-2S] ferredoxin (R12424, EC 2.8.1.8). Catalysed by lipoyl synthase: CTLINITIAL_04275.

Further reactions
* Demethylmenaquinol => Menaquinol. Demethylmenaquinol + S-Adenosyl-L-methionine <=> Menaquinol + S-Adenosyl-L-homocysteine (R09736, EC 2.1.1.163). Catalysed by demethylmenaquinone methyltransferase / 2-methoxy-6-polyprenyl-1,4-benzoquinol methylase: CTLINITIAL_03570.
* 4-Hydroxybenzoate + all-trans-Polyprenyl diphosphate => 4-Hydroxy-3-polyprenylbenzoate. all-trans-Polyprenyl diphosphate + 4-Hydroxybenzoate <=> 4-Hydroxy-3-polyprenylbenzoate + Diphosphate (R05000, EC 2.5.1.39). Catalysed by 4-hydroxybenzoate polyprenyltransferase: ubiA (CTLINITIAL_02470).
* 4-Hydroxy-3-polyprenylbenzoate => 2-Polyprenylphenol. 2-Polyprenylphenol + CO2 <=> 4-Hydroxy-3-polyprenylbenzoate (R04985, EC 4.1.1.98). Catalysed by flavin prenyltransferase: CTLINITIAL_02475.
* 2-Methoxy-6-all-trans-polyprenyl-1,4-benzoquinol => 5-Methoxy-2-methyl-3-(all-trans-polyprenyl)benzene-1,4-diol. S-Adenosyl-L-methionine + 2-Methoxy-6-all-trans-polyprenyl-1,4-benzoquinol <=> S-Adenosyl-L-homocysteine + 5-Methoxy-2-methyl-3-(all-trans-polyprenyl)benzene-1,4-diol (R09737, EC 2.1.1.201). Catalysed by demethylmenaquinone methyltransferase / 2-methoxy-6-polyprenyl-1,4-benzoquinol methylase: CTLINITIAL_03570.
* 3-[(1-Carboxyvinyl)oxy]benzoate => 6-Amino-6-deoxyfutalosine. S-Adenosyl-L-methionine + 3-[(1-Carboxyvinyl)oxy]benzoate + H2O <=> 6-Amino-6-deoxyfutalosine + L-Methionine + HCO3- (R10667, EC 2.5.1.120). Catalysed by aminodeoxyfutalosine synthase: CTLINITIAL_03560.
* Dehypoxanthine futalosine => Cyclic dehypoxanthine futalosine. Dehypoxanthine futalosine + S-Adenosyl-L-methionine <=> Cyclic dehypoxanthine futalosine + 5'-Deoxyadenosine + L-Methionine (R08588, EC 1.21.98.1). Catalysed by cyclic dehypoxanthinyl futalosine synthase: CTLINITIAL_00730.
* Dephospho-CoA => CoA. ATP + Dephospho-CoA <=> ADP + CoA (R00130, EC 2.7.1.24). Catalysed by dephospho-CoA kinase: CTLINITIAL_03925.
* Dihydrofolate <=> Folate. Dihydrofolate + NAD+ <=> Folate + NADH + H+ (R02235, EC 1.5.1.3). Catalysed by dihydrofolate reductase: CTLINITIAL_04570.
* Folate => Tetrahydrofolate. Tetrahydrofolate + 2 NAD+ <=> Folate + 2 NADH + 2 H+ (R00937, EC 1.5.1.3). Catalysed by dihydrofolate reductase: CTLINITIAL_04570.
* Tetrahydrofolate <=> THF-L-glutamate. ATP + Tetrahydrofolate + L-Glutamate <=> ADP + Orthophosphate + THF-L-glutamate (R00942, EC 6.3.2.17). Catalysed by dihydrofolate synthase / folylpolyglutamate synthase: CTLINITIAL_04565.
* Folate => Tetrahydrofolate. Tetrahydrofolate + 2 NADP+ <=> Folate + 2 NADPH + 2 H+ (R00940, EC 1.5.1.3). Catalysed by dihydrofolate reductase: CTLINITIAL_04570.
* Dihydrofolate <=> Folate. Dihydrofolate + NADP+ <=> Folate + NADPH + H+ (R02236, EC 1.5.1.3). Catalysed by dihydrofolate reductase: CTLINITIAL_04570.
* Enzyme N6-(dihydrolipoyl)lysine <=> Enzyme N6-(lipoyl)lysine. Enzyme N6-(dihydrolipoyl)lysine + NAD+ <=> Enzyme N6-(lipoyl)lysine + NADH + H+ (R07618, EC 1.8.1.4). Catalysed by dihydrolipoyl dehydrogenase: CTLINITIAL_04270.
* L-Cysteine => [Enzyme]-S-sulfanylcysteine. [Enzyme]-cysteine + L-Cysteine <=> [Enzyme]-S-sulfanylcysteine + L-Alanine (R07460, EC 2.8.1.7). Catalysed by cysteine desulfurase: CTLINITIAL_00480, CTLINITIAL_02670.
* Octanoic acid => [Lipoyl-carrier protein E2]-N6-octanoyl-L-lysine. ATP + Octanoic acid + Lipoyl-carrier protein E2 <=> [Lipoyl-carrier protein E2]-N6-octanoyl-L-lysine + AMP + Diphosphate (R12429, EC 6.3.1.20). Catalysed by lipoate---protein ligase: CTLINITIAL_02805, CTLINITIAL_03970.
* 7,8-Dihydrobiopterin => Tetrahydrobiopterin. Tetrahydrobiopterin + NADP+ <=> 7,8-Dihydrobiopterin + NADPH + H+ (R11765, EC 1.5.1.3). Catalysed by dihydrofolate reductase: CTLINITIAL_04570.
* THF-polyglutamate <=> THF-polyglutamate. ATP + THF-polyglutamate(n) + L-Glutamate <=> ADP + Orthophosphate + THF-polyglutamate(n+1) (R04241, EC 6.3.2.17). Catalysed by dihydrofolate synthase / folylpolyglutamate synthase: CTLINITIAL_04565.

Modules complete in this genome
* Pyrimidine ribonucleotide biosynthesis, UMP => UDP/UTP,CDP/CTP (M00052)
* Heme biosynthesis, plants and bacteria, glutamate => heme (M00121)
* Tetrahydrofolate biosynthesis, mediated by ribA and trpF, GTP => THF (M00840)
